One subsystem of EMBL GEMs Acidovorax caeni R 24608, a genome-scale metabolic model of Acidovorax caeni R 24608: 24 reactions and 2 genes.
The model file names no subsystems; reactions are grouped by the subsystem or pathway that their identifiers have in BiGG, VMH, KEGG or MetaCyc, so a group may be only a fragment of its pathway.

1. 3 Hydroxyacyl ACPCoA Transacylase
   (R)-3-Hydroxydecanoyl-[acyl-carrier protein] + CoA ⇌ Acyl carrier protein + (R)-Hydroxydecanoyl-CoA  (cytosol)

2. 3 Hydroxyacyl ACPCoA Transacylase
   (R)-3-Hydroxydodecanoyl-[acyl-carrier protein] + CoA ⇌ Acyl carrier protein + (R)-3-Hydroxydodecanoyl-CoA  (cytosol)

3. 3 Hydroxyacyl ACPCoA Transacylase
   (R)-3-Hydroxytetradecanoyl-[acyl-carrier protein] + CoA ⇌ Acyl carrier protein + (R)-3-hydroxytetradecanoyl-coa  (cytosol)

4. 3 Hydroxyacyl ACPCoA Transacylase
   (R)-3-Hydroxyhexanoyl-[acyl-carrier protein] + CoA ⇌ Acyl carrier protein + (R)-Hydroxyhexanoyl-CoA  (cytosol)

5. 3 Hydroxyacyl ACPCoA Transacylase
   (R)-3-Hydroxyoctanoyl-[acyl-carrier protein] + CoA ⇌ Acyl carrier protein + (R)-Hydroxyoctanoyl-CoA  (cytosol)

6. PHAPC80
   (R)-Hydroxyoctanoyl-CoA + Medium-chain length Polyhydroxyalkanoate growing. → CoA + C8:0-Medium-chain length Polyhydroxyalkanoate.  (cytosol)
   Genes: WP_054255995.1

7. DPHAPC80
   CoA + C8:0-Medium-chain length Polyhydroxyalkanoate. → (R)-Hydroxyoctanoyl-CoA + Medium-chain length Polyhydroxyalkanoate growing.  (cytosol)

8. 3R  3 Hydroxyacyl CoANADP oxidoreductase, EC 1.1.1.36
   3-Oxooctanoyl-CoA + H+ + NADPH ⇌ NADP+ + (R)-Hydroxyoctanoyl-CoA  (cytosol)
   Genes: WP_054256501.1

9. PHAPC100
   (R)-Hydroxydecanoyl-CoA + Medium-chain length Polyhydroxyalkanoate growing. → CoA + C10:0-Medium-chain length Polyhydroxyalkanoate.  (cytosol)
   Genes: WP_054255995.1

10. DPHAPC100
   CoA + C10:0-Medium-chain length Polyhydroxyalkanoate. → (R)-Hydroxydecanoyl-CoA + Medium-chain length Polyhydroxyalkanoate growing.  (cytosol)

11. 3R  3 Hydroxyacyl CoANADP oxidoreductase, EC 1.1.1.36
   3-Oxodecanoyl-CoA + H+ + NADPH ⇌ NADP+ + (R)-Hydroxydecanoyl-CoA  (cytosol)
   Genes: WP_054256501.1

12. PHAPC120
   (R)-3-Hydroxydodecanoyl-CoA + Medium-chain length Polyhydroxyalkanoate growing. → CoA + C12:0-Medium-chain length Polyhydroxyalkanoate.  (cytosol)
   Genes: WP_054255995.1

13. DPHAPC120
   CoA + C12:0-Medium-chain length Polyhydroxyalkanoate. → (R)-3-Hydroxydodecanoyl-CoA + Medium-chain length Polyhydroxyalkanoate growing.  (cytosol)

14. R  Hydroxyacyl CoANADP oxidoreductase
   3-Oxododecanoyl-CoA + H+ + NADPH ⇌ NADP+ + (R)-3-Hydroxydodecanoyl-CoA  (cytosol)
   Genes: WP_054256501.1

15. PHAPC121
   (R)-Hydroxydodecanoyl-5-en-CoA + Medium-chain length Polyhydroxyalkanoate growing. → CoA + C12:1-Medium-chain length Polyhydroxyalkanoate.  (cytosol)
   Genes: WP_054255995.1

16. DPHAPC121
   CoA + C12:1-Medium-chain length Polyhydroxyalkanoate. → (R)-Hydroxydodecanoyl-5-en-CoA + Medium-chain length Polyhydroxyalkanoate growing.  (cytosol)

17. PHAPC140
   (R)-3-hydroxytetradecanoyl-coa + Medium-chain length Polyhydroxyalkanoate growing. → CoA + C14:0-Medium-chain length Polyhydroxyalkanoate.  (cytosol)
   Genes: WP_054255995.1

18. DPHAPC140
   CoA + C14:0-Medium-chain length Polyhydroxyalkanoate. → (R)-3-hydroxytetradecanoyl-coa + Medium-chain length Polyhydroxyalkanoate growing.  (cytosol)

19. 3R  3 Hydroxyacyl CoANADP oxidoreductase, EC 1.1.1.36
   3-Oxotetradecanoyl-CoA + H+ + NADPH ⇌ NADP+ + (R)-3-hydroxytetradecanoyl-coa  (cytosol)
   Genes: WP_054256501.1

20. PHAPC141
   (R)-3-hydroxy-cis-myristol-7-eoyl-CoA + Medium-chain length Polyhydroxyalkanoate growing. → CoA + C14:1-Medium-chain length Polyhydroxyalkanoate.  (cytosol)
   Genes: WP_054255995.1

21. DPHAPC141
   CoA + C14:1-Medium-chain length Polyhydroxyalkanoate. → (R)-3-hydroxy-cis-myristol-7-eoyl-CoA + Medium-chain length Polyhydroxyalkanoate growing.  (cytosol)

22. PHAPC60
   (R)-Hydroxyhexanoyl-CoA + Medium-chain length Polyhydroxyalkanoate growing. → CoA + C6:0-Medium-chain length Polyhydroxyalkanoate  (cytosol)
   Genes: WP_054255995.1

23. DPHAPC60
   CoA + C6:0-Medium-chain length Polyhydroxyalkanoate → (R)-Hydroxyhexanoyl-CoA + Medium-chain length Polyhydroxyalkanoate growing.  (cytosol)

24. 3R  3 Hydroxyacyl CoANADP oxidoreductase, EC 1.1.1.36
   3-Oxohexanoyl-CoA + H+ + NADPH ⇌ NADP+ + (R)-Hydroxyhexanoyl-CoA  (cytosol)
   Genes: WP_054256501.1

Subsystem: PHAs Metabolism